bin20.fa_assembly.RAST.mdl (vicru93/Community-scale-metabolic-modelling-in-AD): Fructose and mannose metabolism
Organism: an organism or community that the file does not name
6 reactions and 12 genes.
The model file names no subsystems; reactions are grouped by the subsystem or pathway that their identifiers have in BiGG, VMH, KEGG or MetaCyc, so a group may be only a fragment of its pathway.

1. ATP:L-rhamnulose 1-phosphotransferase, EC 2.7.1.5
   ATP + L-Rhamnulose → ADP + H+ + L-Rhamnulose 1-phosphate  (cytosol)
   Genes: bin20.fa_assembly.RAST.CDS.886_mRNA and bin20.fa_assembly.RAST.CDS.886

2. D-Fructose 1-phosphate D-glyceraldehyde-3-phosphate-lyase, EC 4.1.2.13
   D-fructose-1-phosphate ⇌ Glycerone-phosphate + D-Glyceraldehyde  (cytosol)
   Genes: bin20.fa_assembly.RAST.CDS.494 and bin20.fa_assembly.RAST.CDS.494_mRNA

3. L-fucose aldose-ketose-isomerase, EC 5.3.1.3, 5.3.1.25
   L-Fucose ⇌ L-Fuculose  (cytosol)
   Genes: bin20.fa_assembly.RAST.CDS.1494 and bin20.fa_assembly.RAST.CDS.1494_mRNA and bin20.fa_assembly.RAST.CDS.883_mRNA and bin20.fa_assembly.RAST.CDS.883

4. D-Mannose 6-phosphate 1,6-phosphomutase, EC 5.4.2.8
   D-mannose-6-phosphate ⇌ D-Mannose1-phosphate  (cytosol)
   Genes: bin20.fa_assembly.RAST.CDS.1789_mRNA and bin20.fa_assembly.RAST.CDS.634 and bin20.fa_assembly.RAST.CDS.1789

5. GTP:alpha-D-mannose-1-phosphate guanylyltransferase, EC 2.7.7.13
   GTP + D-Mannose1-phosphate → PPi + GDP-mannose  (cytosol)
   Genes: bin20.fa_assembly.RAST.CDS.583

6. GDP:D-mannose-1-phosphate guanylyltransferase, EC 2.7.7.22
   GDP + D-Mannose1-phosphate → Phosphate + GDP-mannose  (cytosol)
   Genes: bin20.fa_assembly.RAST.CDS.583